# Mismatch repair - Achromobacter xylosoxidans NH44784-1996
KEGG pathway axo03430
Organism: Achromobacter xylosoxidans NH44784-1996 (Prokaryotes > Bacteria > Betaproteobacteria > Achromobacter)
Genes are placed on KEGG's reference pathway by orthology. The organism may not use every step.
Class: Genetic Information Processing > Replication and repair

DNA mismatch repair (MMR) is a highly conserved biological pathway that plays a key role in maintaining genomic stability. MMR corrects DNA mismatches generated during DNA replication, thereby preventing mutations from becoming permanent in dividing cells. MMR also suppresses homologous recombination and was recently shown to play a role in DNA damage signaling. Defects in MMR are associated with genome-wide instability, predisposition to certain types of cancer including HNPCC, resistance to certain chemotherapeutic agents, and abnormalities in meiosis and sterility in mammalian systems. The Escherichia coli MMR pathway has been extensively studied and is well characterized. In E. coli, the mismatch-activated MutS-MutL-ATP complex licenses MutH to incise the nearest unmethylated GATC sequence. UvrD and an exonuclease generate a gap. This gap is filled by pol III and DNA ligase. The GATC sites are then methylated by Dam. Several human MMR proteins have been identified based on their homology to E. coli MMR proteins. These include human homologs of MutS and MutL. Although E. coli MutS and MutL proteins are homodimers, human MutS and MutL homologs are heterodimers. The role of hemimethylated dGATC sites as a signal for strand discrimination is not conserved from E. coli to human. Human MMR is presumed to be nick-directed in vivo, and is thought to discriminate daughter and template strands using a strand-specific nick.

Genes
* NH44784_062231: DNA mismatch repair protein MutS [K03555]
* NH44784_012311: DNA mismatch repair protein MutL [K03572]
* NH44784_010631: ATP-dependent DNA helicase UvrD/PcrA [K03657; EC 5.6.2.4]
* NH44784_050421: possible DNA helicase [K03657; EC 5.6.2.4]
* NH44784_055831: ATP-dependent DNA helicase UvrD/PcrA [K03657; EC 5.6.2.4]
* NH44784_060781: ATP-dependent DNA helicase UvrD/PcrA,proteobacterial paralog [K03657; EC 5.6.2.4]
* NH44784_056441: Exodeoxyribonuclease VII large subunit [K03601; EC 3.1.11.6]
* NH44784_002681: Exodeoxyribonuclease VII small subunit [K03602; EC 3.1.11.6]
* NH44784_054501: Single-stranded-DNA-specific exonuclease RecJ [K07462; EC 3.1.-.-]
* NH44784_007331: Single-stranded DNA-binding protein [K03111]
* NH44784_008891: Single-stranded DNA-binding protein in PFGI-1-like cluster [K03111]
* NH44784_010011: Putative single-stranded DNA binding protein [K03111]
* NH44784_010801: Single-stranded DNA-binding protein [K03111]
* NH44784_023331: Single-stranded DNA-binding protein [K03111]
* NH44784_055621: Single-stranded DNA-binding protein [K03111]
* NH44784_000811: DNA polymerase III alpha subunit [K02337; EC 2.7.7.7]
* NH44784_022041: DNA polymerase III beta subunit [K02338; EC 2.7.7.7]
* NH44784_035441: DNA polymerase III subunits gamma and tau [K02343; EC 2.7.7.7]
* NH44784_064301: DNA polymerase III delta subunit [K02340; EC 2.7.7.7]
* NH44784_043601: DNA polymerase III delta prime subunit [K02341; EC 2.7.7.7]
* NH44784_014251: DNA polymerase III epsilon subunit [K02342; EC 2.7.7.7]
* NH44784_036681: putative exonuclease [K02342; EC 2.7.7.7]
* NH44784_005071: DNA polymerase III chi subunit [K02339; EC 2.7.7.7]
* NH44784_005801: DNA ligase [K01972; EC 6.5.1.2]
